Ascorbate and aldarate metabolism - Vibrio cholerae O1 El Tor FJ147
KEGG pathway vcf00053
Organism: Vibrio cholerae O1 El Tor FJ147 (Prokaryotes > Bacteria > other Gammaproteobacteria > Vibrio)
Genes are placed on KEGG's reference pathway by orthology. The organism may not use every step.
Class: Metabolism > Carbohydrate metabolism

[Ascorbate degradation, ascorbate => D-xylulose-5P (module M00550, complete in this genome)]
1. Ascorbate => L-Ascorbate 6-phosphate. Protein N(pi)-phospho-L-histidine + Ascorbate <=> Protein histidine + L-Ascorbate 6-phosphate (R07671, EC 2.7.1.194). Catalysed by ascorbate PTS system EIIA or EIIAB component: IR04_01095; ascorbate PTS system EIIB component: IR04_01100.
2. L-Ascorbate 6-phosphate => 3-Dehydro-L-gulonate 6-phosphate. L-Ascorbate 6-phosphate + H2O <=> 3-Dehydro-L-gulonate 6-phosphate (R07677, EC 3.1.1.-). Catalysed by L-ascorbate 6-phosphate lactonase: IR04_01110.
3. 3-Dehydro-L-gulonate 6-phosphate => L-Xylulose 5-phosphate. 3-Dehydro-L-gulonate 6-phosphate + H+ <=> L-Xylulose 5-phosphate + CO2 (R07125, EC 4.1.1.85). Catalysed by 3-dehydro-L-gulonate-6-phosphate decarboxylase: ulaD (IR04_01080).
4. L-Xylulose 5-phosphate => L-Ribulose 5-phosphate. L-Ribulose 5-phosphate <=> L-Xylulose 5-phosphate (R03244, EC 5.1.3.22). Catalysed by L-ribulose-5-phosphate 3-epimerase: IR04_01075.
5. L-Ribulose 5-phosphate <=> D-Xylulose 5-phosphate (R05850, EC 5.1.3.4). Catalysed by L-ribulose-5-phosphate 4-epimerase: araD (IR04_01090).

[Further reactions]
* UDP-glucose => UDP-glucuronate. UDP-glucose + H2O + 2 NAD+ <=> UDP-glucuronate + 2 NADH + 2 H+ (R00286, EC 1.1.1.22). Catalysed by UDPglucose 6-dehydrogenase: IR04_03390.

[Modules complete in this genome]
* Ascorbate degradation, ascorbate => D-xylulose-5P (M00550)
